A KEGG organism pathway
Organism: Streptococcus pneumoniae TCH8431/19A (serotype 19A) (Prokaryotes > Bacteria > Bacilli > Streptococcus)
Genes are placed on KEGG's reference pathway by orthology. The organism may not use every step.
Only part of this genome's gene assignments is listed here.

Reaction sequence 1:
(1) L-Aspartate => 4-Phospho-L-aspartate. ATP + L-Aspartate <=> ADP + 4-Phospho-L-aspartate (R00480, EC 2.7.2.4). Catalysed by aspartate kinase: HMPREF0837_10704.
(2) 4-Phospho-L-aspartate => L-Aspartate 4-semialdehyde. L-Aspartate 4-semialdehyde + Orthophosphate + NADP+ <=> 4-Phospho-L-aspartate + NADPH + H+ (R02291, EC 1.2.1.11). Catalysed by aspartate-semialdehyde dehydrogenase: asd (HMPREF0837_11463).
(3) L-Aspartate 4-semialdehyde <=> L-Homoserine. L-Homoserine + NAD+ <=> L-Aspartate 4-semialdehyde + NADH + H+ (R01773, EC 1.1.1.3). Catalysed by homoserine dehydrogenase: HMPREF0837_11188. Alternatively: L-Homoserine + NADP+ <=> L-Aspartate 4-semialdehyde + NADPH + H+ (R01775, EC 1.1.1.3). Catalysed by homoserine dehydrogenase: HMPREF0837_11188.
(4) L-Homoserine => O-Phospho-L-homoserine. ATP + L-Homoserine <=> ADP + O-Phospho-L-homoserine (R01771, EC 2.7.1.39). Catalysed by homoserine kinase: thrB (HMPREF0837_11189).
(5) O-Phospho-L-homoserine => L-Threonine. O-Phospho-L-homoserine + H2O <=> L-Threonine + Orthophosphate (R01466, EC 4.2.3.1). Catalysed by threonine synthase: thrC (HMPREF0837_10063).

Further reactions:
Glycine <=> L-Serine. 5,10-Methylenetetrahydrofolate + Glycine + H2O <=> Tetrahydrofolate + L-Serine (R00945, EC 2.1.2.1). Catalysed by glycine hydroxymethyltransferase: glyA (HMPREF0837_11454).
L-Serine => Pyruvate. L-Serine <=> Pyruvate + Ammonia (R00220, EC 4.3.1.17, 4.3.1.19). Catalysed by L-serine dehydratase: sdaAA (HMPREF0837_10394), sdaAB (HMPREF0837_10395); threonine dehydratase: ilvA (HMPREF0837_10742).
O-Phospho-L-serine => L-Serine. O-Phospho-L-serine + H2O <=> L-Serine + Orthophosphate (R00582, EC 3.1.3.3). Catalysed by phosphoserine phosphatase: HMPREF0837_11355.
Dihydrolipoylprotein => Lipoylprotein. Dihydrolipoylprotein + NAD+ <=> Lipoylprotein + NADH + H+ (R03815, EC 1.8.1.4). Catalysed by dihydrolipoyl dehydrogenase: lpdA (HMPREF0837_11334).
L-Allothreonine => L-2-Amino-3-oxobutanoic acid. L-Allothreonine + NADP+ <=> L-2-Amino-3-oxobutanoic acid + NADPH + H+ (R10851, EC 1.1.1.381). Catalysed by 3-hydroxy acid dehydrogenase / malonic semialdehyde reductase: HMPREF0837_12144.
L-Threonine => 2-Oxobutanoate. L-Threonine <=> 2-Oxobutanoate + Ammonia (R00996, EC 4.3.1.19). Catalysed by threonine dehydratase: ilvA.
L-Serine => L-Tryptophan. L-Serine + Indoleglycerol phosphate <=> L-Tryptophan + D-Glyceraldehyde 3-phosphate + H2O (R02722, EC 4.2.1.20). Catalysed by tryptophan synthase alpha chain: trpA (HMPREF0837_12038); tryptophan synthase beta chain: trpB (HMPREF0837_12039).
D-Glycerate => 2-Phospho-D-glycerate. D-Glycerate + ATP <=> 2-Phospho-D-glycerate + ADP (R08572, EC 2.7.1.165). Catalysed by glycerate 2-kinase: HMPREF0837_11353.
2-Phospho-D-glycerate <=> 3-Phospho-D-glycerate (R01518, EC 5.4.2.11). Catalysed by 2,3-bisphosphoglycerate-dependent phosphoglycerate mutase: HMPREF0837_11898.

The pathway described above: Glycine, serine and threonine metabolism - Streptococcus pneumoniae TCH8431/19A (serotype 19A)
KEGG pathway snc00260
Class: Metabolism > Amino acid metabolism

Modules complete in this genome:
Threonine biosynthesis, aspartate => homoserine => threonine (M00018)
